One subsystem of Path2Models BMID000000142325, a genome-scale metabolic model of Listeria monocytogenes serotype 4a (strain M7): 3 reactions and 2 genes.
The model assigns no subsystems; reactions are grouped by the KEGG pathway of their KEGG reaction, so a group may be only a fragment of its pathway. Arrows are two-way because the pipeline did not curate directions.

reaction | equation | compartment | EC | gene rule | PMID
butanoyl-CoA:acetyl-CoA C-butanoyltransferase | CoA + 3-oxohexanoyl-CoA ⇌ acetyl-CoA(4-) + butanoyl-CoA | intracellular | 2.3.1.155, 2.3.1.16, 2.3.1.9 | LMM7_1501 | -
Acetyl-CoA:acetyl-CoA C-acetyltransferase | CoA + acetoacetyl-CoA(4-) ⇌ 2 acetyl-CoA(4-) | intracellular | 2.3.1.16, 2.3.1.9 | LMM7_1501 | -
primary_alcohol:NAD+ oxidoreductase | H(+) + NADH(2-) + aldehyde ⇌ NAD(+) + a primary alcohol | intracellular | 1.1.1.1, 1.1.1.71 | LMM7_1726 | -

Genes: LMM7_1501, LMM7_1726

Subsystem: Fatty acid degradation